AGORA2 Bacillus cereus VDM006: Lysine metabolism
Organism: Bacillus cereus VDM006
14 reactions and 25 genes.

reaction | equation | compartment | EC | gene rule | PMID
ACCOALYS2: Lysine biosynthesis AAA pathway 2/AcetylCoA to Lysine | N2-Acetyl-L-aminoadipyl-delta-phosphate + NADPH → N2-Acetyl-L-aminoadipate semialdehyde + NADP+ + phosphate | cytosol | - | WP_016115937.1 or KOW_RS19180 | -
CELYSOR: N2-(D-1-carboxylethyl)-L-lysine:NADP+ oxidoreductase (L-lysine-forming) | H2O + Lysopine + NADP+ ⇌ H+ + L-lysine + NADPH + Pyruvate | cytosol | - | WP_016131979.1 or WP_016132206.1 or KOW_RS20895 or KOW_RS25250 | -
LYSAM: Lysine 2,3-aminomutase (EC 5.4.3.2) | L-lysine ⇌ (3S)-3,6-Diaminohexanoate | cytosol | 5.4.3.2 | KOW_RS10790 | -
LYSDC: lysine decarboxylase | H+ + L-lysine → 1,5-Diaminopentane + CO2 | cytosol | 4.1.1.18 | WP_016131596.1 or KOW_RS20000 or WP_016116071.1 | -
LYSOR: L-lysine:oxygen 6-oxidoreductase (deaminating) | H2O + L-lysine + O2 → L-allysine + Hydrogen peroxide + Ammonium | cytosol | - | KOW_RS12655 | -
4HTHDS: 4-hydroxy-tetrahydrodipicolinate synthase | L-Aspartate 4-semialdehyde + Pyruvate ⇌ 4-hydroxy-tetrahydrodipicolinate + H2O + H+ | cytosol | - | 1085379.3.4346.peg | -
4HTHDR: 4-hydroxy-tetrahydrodipicolinate reductase | 4-hydroxy-tetrahydrodipicolinate + H+ + NADH ⇌ H2O + NAD+ + 2,3,4,5-Tetrahydrodipicolinate | cytosol | - | 1085379.3.1952.peg | -
26DAPLLATi: L,L-diaminopimelate aminotransferase (irreversible) | L-glutamate + H2O + H+ + 2,3,4,5-Tetrahydrodipicolinate → LL-2,6-Diaminoheptanedioate + 2-Oxoglutarate | cytosol | - | 1085379.3.4537.peg | -
DAPE: diaminopimelate epimerase | LL-2,6-Diaminoheptanedioate ⇌ meso-2,6-Diaminoheptanedioate | cytosol | 5.1.1.7 | WP_016132163.1 or KOW_RS24755 | -
DAPDC: diaminopimelate decarboxylase | meso-2,6-Diaminoheptanedioate + H+ → CO2 + L-lysine | cytosol | 4.1.1.20 | 1085379.3.2765_22.peg or 1085379.3.2966_21.peg or 1085379.3.3625_21.peg or 1085379.3.785_21.peg | -
ACEDIPIT: Acetyl-L,L-diaminopimelate aminotransferase | 2-Oxoglutarate + N6-Acetyl-LL-2,6-diaminoheptanedioate ⇌ N Acetyl L 2 amino 6 oxopimelate + L-glutamate | cytosol | 2.6.1.- | 1085379.3.4536.peg | -
DAHAM: D-2,6-Diaminohexanoic acid 5,6-aminomutase | D-lysine ⇌ 2,5-Diaminohexanoate | cytosol | - | WP_016112994.1 | -
DAPDAi: N-acetyl-L,L-diaminopimelate deacetylase irreversible | H2O + N6-Acetyl-LL-2,6-diaminoheptanedioate → LL-2,6-Diaminoheptanedioate + Acetate | cytosol | - | 1085379.3.5488_17.peg | -
DLYSAT: D-Lysine:2-oxocarboxylate aminotransferase | 2-Oxocarboxylate + D-lysine ⇌ 6-amino-2-oxohexanoic acid + D-Amino acid + H+ | cytosol | - | WP_016112581.1 or WP_016131395.1 | -

Genes: 1085379.3.4537.peg, 1085379.3.1952.peg, 1085379.3.4346.peg, WP_016115937.1, KOW_RS19180, 1085379.3.4536.peg, WP_016131979.1, WP_016132206.1, KOW_RS20895, KOW_RS25250, WP_016112994.1, 1085379.3.5488_17.peg, 1085379.3.2765_22.peg, 1085379.3.2966_21.peg, 1085379.3.3625_21.peg, 1085379.3.785_21.peg, WP_016132163.1, KOW_RS24755, WP_016112581.1, WP_016131395.1, KOW_RS10790, WP_016131596.1, KOW_RS20000, WP_016116071.1, KOW_RS12655